One subsystem of AGORA2 Salmonella enterica subsp enterica serovar Agona str 26 F 98, a genome-scale metabolic model of Salmonella enterica subsp enterica serovar Agona str 26 F 98, version 2.01: 206 reactions and 68 genes (part 2 of 2).

- Glycerol 3-phosphate + proton + fa1coa,Iso-C14:0 CoA Isotetradecanoyl-CoA → 1-isotetradecanoyl-sn-glycerol 3-phosphate (12-methyl-tridecanoyl, iso-C14) + Coenzyme A in the cytosol. isotetradecanoyl-glycerol-3-phosphate O-acyltransferase (EC 2.3.1.15), encoded by (WP_001272784.1 or SA26_RS13420) or (SA26_RS21330 and SA26_RS10310). MetaNetX MNXR28664.
- 1-isotetradecanoyl-sn-glycerol 3-phosphate (12-methyl-tridecanoyl, iso-C14) + fa1coa,Iso-C14:0 CoA Isotetradecanoyl-CoA → Coenzyme A + proton + 1,2-diisotetradecanoyl-sn-glycerol 3-phosphate (12-methyl-tridecanoyl, iso-C14) in the cytosol. isotetradecanoyl-1-acylglycerol-3-phosphate O-acyltransferase (EC 2.3.1.51), encoded by WP_000965730.1 or SA26_RS28405. MetaNetX MNXR28673.
- CTP + proton + 1,2-diisotetradecanoyl-sn-glycerol 3-phosphate (12-methyl-tridecanoyl, iso-C14) → CDP-1,2-diisotetradecanoylglycerol (12-methyl-tridecanoyl, iso-C14) + Diphosphate in the cytosol. isotetradecanoyl-phosphatidate cytidylyltransferase (EC 2.7.7.41), encoded by WP_000922422.1 or SA26_RS09895. MetaNetX MNXR80503.
- CDP-1,2-diisotetradecanoylglycerol (12-methyl-tridecanoyl, iso-C14) + Glycerol 3-phosphate → CMP + proton + Phosphatidylglycerophosphate (12-methyltridecanoyl, iso-C14) in the cytosol. isotetradecanoyl-CDPdiacylglycerolsn-glycerol-3-phosphate 3-phosphatidyltransferase (EC 2.7.8.5), encoded by SA26_RS09540 or WP_001160192.1. MetaNetX MNXR28718.
- Water + Phosphatidylglycerophosphate (12-methyltridecanoyl, iso-C14) → Phosphatidylglycerol (12-methyltridecanoyl, iso-C14) + hydrogenphosphate in the cytosol. isotetradecanoyl-Phosphatidylglycerophosphate phosphohydrolase (EC 3.1.3.27), encoded by (WP_000154063.1 or SA26_RS22430) or (WP_000948651.1 or SA26_RS13110). MetaNetX MNXR28724.
- CDP-1,2-diisotetradecanoylglycerol (12-methyl-tridecanoyl, iso-C14) + L-serine → CMP + proton + Phosphatidylserine (12-methyl-tridecanoyl, iso-C14) in the cytosol. isotetradecanoyl-CDPdiacylglycerol-serine O-phosphatidyltransferase (EC 2.7.8.8), encoded by SA26_RS08425. MetaNetX MNXR28685.
- proton + Phosphatidylserine (12-methyl-tridecanoyl, iso-C14) → Carbon dioxide + Phosphatidylethanolamine (12-methyl-tridecanoyl, iso-C14) in the cytosol. isotetradecanoyl-phosphatidylserine decarboxylase (EC 4.1.1.65), encoded by SA26_RS15870. MetaNetX MNXR28691.
- Glycerol 3-phosphate + proton + fa3coa,Iso-C15:0 CoA Isopentadecanoyl-CoA → 1-isopentadecanoyl-sn-glycerol 3-phosphate (13-methyl-tetradecanoyl, iso-C15) + Coenzyme A in the cytosol. isopentadecanoyl-glycerol-3-phosphate O-acyltransferase (EC 2.3.1.15), encoded by (WP_001272784.1 or SA26_RS13420) or (SA26_RS10310 and SA26_RS21330). MetaNetX MNXR28665.
- 1-isopentadecanoyl-sn-glycerol 3-phosphate (13-methyl-tetradecanoyl, iso-C15) + fa3coa,Iso-C15:0 CoA Isopentadecanoyl-CoA → Coenzyme A + proton + 1,2-diisopentadecanoyl-sn-glycerol 3-phosphate (13-methyl-tetradecanoyl, iso-C15) in the cytosol. isopentadecanoyl-1-acylglycerol-3-phosphate O-acyltransferase (EC 2.3.1.51), encoded by WP_000965730.1 or SA26_RS28405. MetaNetX MNXR28674.
- CTP + proton + 1,2-diisopentadecanoyl-sn-glycerol 3-phosphate (13-methyl-tetradecanoyl, iso-C15) → CDP-1,2-diisopentadecanoylglycerol (13-methyl-tetradecanoyl, iso-C15) + Diphosphate in the cytosol. isopentadecanoyl-phosphatidate cytidylyltransferase (EC 2.7.7.41), encoded by WP_000922422.1 or SA26_RS09895. MetaNetX MNXR80504.
- CDP-1,2-diisopentadecanoylglycerol (13-methyl-tetradecanoyl, iso-C15) + Glycerol 3-phosphate → CMP + proton + Phosphatidylglycerophosphate (13-methyltetradecanoyl, iso-C15) in the cytosol. isopentadecanoyl-CDPdiacylglycerolsn-glycerol-3-phosphate 3-phosphatidyltransferase (EC 2.7.8.5), encoded by SA26_RS09540 or WP_001160192.1. MetaNetX MNXR28719.
- Water + Phosphatidylglycerophosphate (13-methyltetradecanoyl, iso-C15) → Phosphatidylglycerol (13-methyltetradecanoyl, iso-C15) + hydrogenphosphate in the cytosol. isopentadecanoyl-Phosphatidylglycerophosphate phosphohydrolase (EC 3.1.3.27), encoded by (WP_000154063.1 or SA26_RS22430) or (SA26_RS13110 or WP_000948651.1). MetaNetX MNXR28725.
- CDP-1,2-diisopentadecanoylglycerol (13-methyl-tetradecanoyl, iso-C15) + L-serine → CMP + proton + Phosphatidylserine (13-methyl-tetradecanoyl, iso-C15) in the cytosol. isopentadecanoyl-CDPdiacylglycerol-serine O-phosphatidyltransferase (EC 2.7.8.8), encoded by SA26_RS08425. MetaNetX MNXR28686.
- proton + Phosphatidylserine (13-methyl-tetradecanoyl, iso-C15) → Carbon dioxide + Phosphatidylethanolamine (13-methyl-tetradecanoyl, iso-C15) in the cytosol. isopentadecanoyl-phosphatidylserine decarboxylase (EC 4.1.1.65), encoded by SA26_RS15870. MetaNetX MNXR28692.
- Glycerol 3-phosphate + proton + fa6coa,Iso-C16:0 CoA Isohexadecanoyl-CoA → 1-isohexadecanoyl-sn-glycerol 3-phosphate (14-methyl-pentadecanoyl, iso-C16) + Coenzyme A in the cytosol. isohexadecanoyl-glycerol-3-phosphate O-acyltransferase (EC 2.3.1.15), encoded by (WP_001272784.1 or SA26_RS13420) or (SA26_RS10310 and SA26_RS21330). MetaNetX MNXR28667.
- 1-isohexadecanoyl-sn-glycerol 3-phosphate (14-methyl-pentadecanoyl, iso-C16) + fa6coa,Iso-C16:0 CoA Isohexadecanoyl-CoA → Coenzyme A + proton + 1,2-diisohexadecanoyl-sn-glycerol 3-phosphate (14-methyl-pentadecanoyl, iso-C16) in the cytosol. isohexadecanoyl-1-acylglycerol-3-phosphate O-acyltransferase (EC 2.3.1.51), encoded by SA26_RS28405 or WP_000965730.1. MetaNetX MNXR28676.
- CTP + proton + 1,2-diisohexadecanoyl-sn-glycerol 3-phosphate (14-methyl-pentadecanoyl, iso-C16) → CDP-1,2-diisohexadecanoylglycerol (14-methyl-pentadecanoyl, iso-C16) + Diphosphate in the cytosol. isohexadecanoyl-phosphatidate cytidylyltransferase (EC 2.7.7.41), encoded by WP_000922422.1 or SA26_RS09895. MetaNetX MNXR80506.
- CDP-1,2-diisohexadecanoylglycerol (14-methyl-pentadecanoyl, iso-C16) + Glycerol 3-phosphate → CMP + proton + Phosphatidylglycerophosphate (14-methylpentadecanoyl, iso-C16) in the cytosol. isohexadecanoyl-CDPdiacylglycerolsn-glycerol-3-phosphate 3-phosphatidyltransferase (EC 2.7.8.5), encoded by WP_001160192.1 or SA26_RS09540. MetaNetX MNXR28721.
- Water + Phosphatidylglycerophosphate (14-methylpentadecanoyl, iso-C16) → Phosphatidylglycerol (14-methylpentadecanoyl, iso-C16) + hydrogenphosphate in the cytosol. isohexadecanoyl-Phosphatidylglycerophosphate phosphohydrolase (EC 3.1.3.27), encoded by (WP_000154063.1 or SA26_RS22430) or (WP_000948651.1 or SA26_RS13110). MetaNetX MNXR28727.
- CDP-1,2-diisohexadecanoylglycerol (14-methyl-pentadecanoyl, iso-C16) + L-serine → CMP + proton + Phosphatidylserine (14-methyl-pentadecanoyl, iso-C16) in the cytosol. isohexadecanoyl-CDPdiacylglycerol-serine O-phosphatidyltransferase (EC 2.7.8.8), encoded by SA26_RS08425. MetaNetX MNXR28688.
- proton + Phosphatidylserine (14-methyl-pentadecanoyl, iso-C16) → Carbon dioxide + Phosphatidylethanolamine (14-methyl-pentadecanoyl, iso-C16) in the cytosol. isohexadecanoyl-phosphatidylserine decarboxylase (EC 4.1.1.65), encoded by SA26_RS15870. MetaNetX MNXR28694.
- Glycerol 3-phosphate + fa11coa, Iso-C17:0 CoA Isoheptadecanoyl-CoA → 1-isoheptadecanoyl-sn-glycerol 3-phosphate (15-methyl-hexadecanoyl, iso-C17) + Coenzyme A in the cytosol. isoheptadecanoyl-glycerol-3-phosphate O-acyltransferase (EC 2.3.1.15), encoded by (WP_001272784.1 or SA26_RS13420) or (SA26_RS21330 and SA26_RS10310). MetaNetX MNXR28662.
- 1-isoheptadecanoyl-sn-glycerol 3-phosphate (15-methyl-hexadecanoyl, iso-C17) + fa11coa, Iso-C17:0 CoA Isoheptadecanoyl-CoA → Coenzyme A + 1,2-diisoheptadecanoyl-sn-glycerol 3-phosphate (15-methyl-hexadecanoyl, iso-C17) in the cytosol. isoheptadecanoyl-1-acylglycerol-3-phosphate O-acyltransferase (EC 2.3.1.51), encoded by SA26_RS28405 or WP_000965730.1. MetaNetX MNXR28672.
- CTP + proton + 1,2-diisoheptadecanoyl-sn-glycerol 3-phosphate (15-methyl-hexadecanoyl, iso-C17) → CDP-1,2-diisoheptadecanoylglycerol (15-methyl-hexadecanoyl, iso-C17) + Diphosphate in the cytosol. isoheptadecanoyl-phosphatidate cytidylyltransferase (EC 2.7.7.41), encoded by WP_000922422.1 or SA26_RS09895. MetaNetX MNXR80501.
- CDP-1,2-diisoheptadecanoylglycerol (15-methyl-hexadecanoyl, iso-C17) + Glycerol 3-phosphate → CMP + proton + Phosphatidylglycerophosphate (15-methyl-hexadecanoyl, iso-C17) in the cytosol. isoheptadecanoyl-CDPdiacylglycerolsn-glycerol-3-phosphate 3-phosphatidyltransferase (EC 2.7.8.5), encoded by WP_001160192.1 or SA26_RS09540. MetaNetX MNXR28716.
- Water + Phosphatidylglycerophosphate (15-methyl-hexadecanoyl, iso-C17) → Phosphatidylglycerol (15-methyl-hexadecanoyl, iso-C17) + hydrogenphosphate in the cytosol. isoheptadecanoyl-Phosphatidylglycerophosphate phosphohydrolase (EC 3.1.3.27), encoded by (SA26_RS22430 or WP_000154063.1) or (SA26_RS13110 or WP_000948651.1). MetaNetX MNXR28722.
- CDP-1,2-diisoheptadecanoylglycerol (15-methyl-hexadecanoyl, iso-C17) + L-serine → CMP + proton + Phosphatidylserine (15-methyl-hexadecanoyl, iso-C17) in the cytosol. isoheptadecanoyl-CDPdiacylglycerol-serine O-phosphatidyltransferase (EC 2.7.8.8), encoded by SA26_RS08425. MetaNetX MNXR28683.
- proton + Phosphatidylserine (15-methyl-hexadecanoyl, iso-C17) → Carbon dioxide + Phosphatidylethanolamine (15-methyl-hexadecanoyl, iso-C17) in the cytosol. isoheptadecanoyl-phosphatidylserine decarboxylase (EC 4.1.1.65), encoded by SA26_RS15870. MetaNetX MNXR28689.
- Glycerol 3-phosphate + Nicotinamide adenine dinucleotide ⇌ Dihydroxyacetone phosphate + proton + Nicotinamide adenine dinucleotide - reduced in the cytosol. Glycerol-3-Phosphate Dehydrogenase (NAD) (EC 1.1.1.94), encoded by SA26_RS20945 or SA26_RS20945. MetaNetX MNXR2438.
- Dihydroxyacetone phosphate + Water → glycerone + hydrogenphosphate in the cytosol. Alkaline Phosphatase (EC 3.1.3.1), encoded by WP_000217910.1 or WP_000985574.1. MetaNetX MNXR662.
- Acyl coenzyme A + Dihydroxyacetone phosphate ⇌ 1-acylglycerone 3-phosphate(2-) + Coenzyme A + proton in the cytosol. Acyl-CoA:glycerone-phosphate O-acyltransferase, encoded by SA26_RS13690 or WP_001122767.1.
- Glycerol 3-phosphate + Nicotinamide adenine dinucleotide phosphate → Dihydroxyacetone phosphate + proton + Nicotinamide adenine dinucleotide phosphate - reduced in the cytosol. glycerol-3-phosphate dehydrogenase (NADP) (EC 1.1.1.94), encoded by SA26_RS20945 or SA26_RS20945. Rhea 11099; KEGG R00844; MetaNetX MNXR99877.
- Glycerol 3-phosphate + Ubiquinone-8 → Dihydroxyacetone phosphate + Ubiquinol-8 in the cytosol. glycerol-3-phosphate dehydrogenase (ubiquinone-8) (EC 1.1.99.5), encoded by WP_000448178.1. MetaNetX MNXR69074.
- Glycerol 3-phosphate + Menaquinone 8 → Dihydroxyacetone phosphate + Menaquinol 8 in the cytosol. glycerol-3-phosphate dehydrogenase (menaquinone-8) (EC 1.1.99.5), encoded by SA26_RS25325 or (SA26_RS14990 and (WP_000667161.1 or SA26_RS14985)). MetaNetX MNXR26706.
- 2-Demethylmenaquinone 8 + Glycerol 3-phosphate → 2-Demethylmenaquinol 8 + Dihydroxyacetone phosphate in the cytosol. glycerol-3-phosphate dehydrogenase (demethylmenaquinone-8) (EC 1.1.99.5), encoded by SA26_RS25325 or (SA26_RS14990 and (SA26_RS14985 or WP_000667161.1)). MetaNetX MNXR69075.
- Flavin adenine dinucleotide oxidized + Glycerol 3-phosphate → Dihydroxyacetone phosphate + Flavin adenine dinucleotide reduced in the cytosol. glycerol 3 phosphate dehydrogenase FAD irreversible, encoded by (WP_000667161.1 or SA26_RS14985) or SA26_RS25325 or SA26_RS14990 or WP_000448178.1.
- CDP-1,2-ditetradecanoylglycerol + L-serine → CMP + proton + phosphatidylserine (ditetradecanoyl, n-C14:0) in the cytosol. Phosphatidylserine syntase (n-C14:0) (EC 2.7.8.8), encoded by SA26_RS08425. MetaNetX MNXR69813.
- proton + phosphatidylserine (ditetradecanoyl, n-C14:0) → Carbon dioxide + phosphatidylethanolamine (ditetradecanoyl, n-C14:0) in the cytosol. Phosphatidylserine decarboxylase (n-C14:0) (EC 4.1.1.65), encoded by SA26_RS15870. MetaNetX MNXR69802.
- N-Acyl-L-amino acid + Water ⇌ R total + proton + L-2-Amino acid in the cytosol. N-Acyl-L-amino-acid amidohydrolase, encoded by WP_001277822.1.
- 1-Alkyl-2-acetyl-sn-glycerol + CDPcholine ⇌ 2-Acetyl-1-alkyl-sn-glycero-3-phosphocholine + CMP + proton in the cytosol. CDP-choline:1-alkyl-2-acetylglycerol cholinephosphotransferase, encoded by WP_000052221.1.
- ATP + Coenzyme A + Pimelate → AMP + Pimeloyl-CoA + Diphosphate in the cytosol. 6-carboxyhexanoate-CoA ligase (EC 6.2.1.14), no gene assigned. MetaNetX MNXR1141.
- 1,2-Diacyl-sn-glycerol (didodecanoyl, n-C12:0) + ATP → ADP + proton + 1,2-didodecanoyl-sn-glycerol 3-phosphate in the cytosol. diacylglycerol kinase (n-C12:0) (EC 2.7.1.107), encoded by WP_000002900.1 or SA26_RS13415. MetaNetX MNXR94179.
- 1,2-Diacyl-sn-glycerol (ditetradecanoyl, n-C14:0) + ATP → ADP + proton + 1,2-ditetradecanoyl-sn-glycerol 3-phosphate in the cytosol. diacylglycerol kinase (n-C14:0) (EC 2.7.1.107), encoded by SA26_RS13415 or WP_000002900.1. MetaNetX MNXR94180.
- 1,2-Diacyl-sn-glycerol (ditetradec-7-enoyl, n-C14:1) + ATP → ADP + proton + 1,2-ditetradec-7-enoyl-sn-glycerol 3-phosphate in the cytosol. diacylglycerol kinase (n-C14:1) (EC 2.7.1.107), encoded by SA26_RS13415 or WP_000002900.1. MetaNetX MNXR94181.
- 1,2-Diacyl-sn-glycerol (dihexadecanoyl, n-C16:0) + ATP → ADP + proton + 1,2-dihexadecanoyl-sn-glycerol 3-phosphate in the cytosol. diacylglycerol kinase (n-C16:0) (EC 2.7.1.107), encoded by SA26_RS13415 or WP_000002900.1. MetaNetX MNXR82117.
- 1,2-Diacyl-sn-glycerol (dihexadec-9-enoyl, n-C16:1) + ATP → ADP + proton + 1,2-dihexadec-9-enoyl-sn-glycerol 3-phosphate in the cytosol. diacylglycerol kinase (n-C16:1) (EC 2.7.1.107), encoded by WP_000002900.1 or SA26_RS13415. MetaNetX MNXR94182.
- 1,2-Diacyl-sn-glycerol (dioctadecanoyl, n-C18:0) + ATP → ADP + proton + 1,2-dioctadecanoyl-sn-glycerol 3-phosphate in the cytosol. diacylglycerol kinase (n-C18:0) (EC 2.7.1.107), encoded by WP_000002900.1 or SA26_RS13415. MetaNetX MNXR94183.
- 1,2-Diacyl-sn-glycerol (dioctadec-11-enoyl, n-C18:1) + ATP → ADP + proton + 1,2-dioctadec-11-enoyl-sn-glycerol 3-phosphate in the cytosol. diacylglycerol kinase (n-C18:1) (EC 2.7.1.107), encoded by SA26_RS13415 or WP_000002900.1. MetaNetX MNXR94184.
- (2-Aminoethyl)phosphonate + CTP + proton → CMP-2-aminoethylphosphonate + Diphosphate in the cytosol. Ethanolamine-Phosphate Cytidylyltransferase (EC 2.7.7.14), encoded by SA26_RS14650.
- sn-Glycero-3-phosphocholine + Water → Choline + Glycerol 3-phosphate + proton in the cytosol. Glycerophosphodiester Phosphodiesterase (Glycerophosphocholine) (EC 3.1.4.2, 3.1.4.46), encoded by (WP_000858952.1 or WP_000073548.1 or SA26_RS25200) or SA26_RS15000. Rhea 16064; KEGG R01030; MetaNetX MNXR100410.
- Choline + Nicotinamide adenine dinucleotide phosphate ⇌ betaine aldehyde + proton + Nicotinamide adenine dinucleotide phosphate - reduced in the cytosol. Choline dehydrogenase (NADP), encoded by SA26_RS18945 or SA26_RS21735 or WP_000864936.1 or SA26_RS15210 or WP_000152567.1.
- cholesterol + Phosphatidylcholine → lysophosphatidylcholine + cholesterol ester in the cytosol. Phosphatidylcholine:Sterol O-Acyltransferase (EC 2.3.1.43), encoded by WP_000118931.1 or SA26_RS26485. Rhea 21207; KEGG R02114.
- 2-Acyl-Sn-Glycero-3-Phosphocholine ⇌ lysophosphatidylcholine in the cytosol. Lysolecithin 2,3-acylmutase, encoded by SA26_RS07570 or WP_000071169.1.
- 1,2-Dianteisoheptadecanoyl-sn-glycerol + ATP → ADP + proton + 1,2-dianteisoheptadecanoyl-sn-glycerol 3-phosphate (14-methyl-hexadecanoyl, anteiso-C17) in the cytosol. anteisoheptadecanoyl-Diacylglycerol kinase (EC 2.7.1.107), encoded by WP_000002900.1 or SA26_RS13415. MetaNetX MNXR28711.
- 1,2-Dianteisopentadecanoyl-sn-glycerol + ATP → ADP + proton + 1,2-dianteisopentadecanoyl-sn-glycerol 3-phosphate (12-methyl-tetradecanoyl, anteiso-C15) in the cytosol. anteisopentadecanoyl-Diacylglycerol kinase (EC 2.7.1.107), encoded by SA26_RS13415 or WP_000002900.1. MetaNetX MNXR28714.
- 1,2-Diisoheptadecanoyl-sn-glycerol + ATP → ADP + proton + 1,2-diisoheptadecanoyl-sn-glycerol 3-phosphate (15-methyl-hexadecanoyl, iso-C17) in the cytosol. isoheptadecanoyl-Diacylglycerol kinase (EC 2.7.1.107), encoded by WP_000002900.1 or SA26_RS13415. MetaNetX MNXR28710.
- 1,2-Diisohexadecanoyl-sn-glycerol + ATP → ADP + proton + 1,2-diisohexadecanoyl-sn-glycerol 3-phosphate (14-methyl-pentadecanoyl, iso-C16) in the cytosol. isohexadecanoyl-Diacylglycerol kinase (EC 2.7.1.107), encoded by SA26_RS13415 or WP_000002900.1. MetaNetX MNXR28715.
- 1,2-Diisopentadecanoyl-sn-glycerol + ATP → ADP + proton + 1,2-diisopentadecanoyl-sn-glycerol 3-phosphate (13-methyl-tetradecanoyl, iso-C15) in the cytosol. isopentadecanoyl-Diacylglycerol kinase (EC 2.7.1.107), encoded by WP_000002900.1 or SA26_RS13415. MetaNetX MNXR28713.
- 1,2-Diisotetradecanoyl-sn-glycerol + ATP → ADP + proton + 1,2-diisotetradecanoyl-sn-glycerol 3-phosphate (12-methyl-tridecanoyl, iso-C14) in the cytosol. isotetradecanoyl-Diacylglycerol kinase (EC 2.7.1.107), encoded by WP_000002900.1 or SA26_RS13415. MetaNetX MNXR28712.
- 1-Acyl-sn-glycero-3-phosphoethanolamine (n-C12:0) + Water → laurate + sn-Glycero-3-phosphoethanolamine + proton in the cytosol. Lysophospholipase L1 (2-acylglycerophosphoethanolamine, n-C12:0) (EC 3.1.1.5), encoded by SA26_RS20155 or WP_000487685.1. MetaNetX MNXR94194.
- sn-Glycero-3-phosphoethanolamine + Water → Ethanolamine + Glycerol 3-phosphate + proton in the cytosol. Glycerophosphodiester phosphodiesterase (Glycerophosphoethanolamine) (EC 3.1.4.46), encoded by (SA26_RS25200 or WP_000858952.1 or WP_000073548.1) or SA26_RS15000. MetaNetX MNXR2803.
- 1-Acyl-sn-glycero-3-phosphoethanolamine (n-C14:0) + Water → sn-Glycero-3-phosphoethanolamine + proton + tetradecanoate (n-C14:0) in the cytosol. Lysophospholipase L1 (2-acylglycerophosphoethanolamine, n-C14:0) (EC 3.1.1.5), encoded by WP_000487685.1 or SA26_RS20155. MetaNetX MNXR3277.
- 1-Acyl-sn-glycero-3-phosphoethanolamine (n-C14:1) + Water → sn-Glycero-3-phosphoethanolamine + proton + tetradecenoate (n-C14:1) in the cytosol. Lysophospholipase L1 (2-acylglycerophosphoethanolamine, n-C14:1) (EC 3.1.1.5), encoded by WP_000487685.1 or SA26_RS20155. MetaNetX MNXR94195.
- 1-Acyl-sn-glycero-3-phosphoethanolamine (n-C16:0) + Water → sn-Glycero-3-phosphoethanolamine + proton + Hexadecanoate (n-C16:0) in the cytosol. Lysophospholipase L1 (2-acylglycerophosphoethanolamine, n-C16:0) (EC 3.1.1.5), encoded by SA26_RS20155 or WP_000487685.1. MetaNetX MNXR3279.
- 1-Acyl-sn-glycero-3-phosphoethanolamine (n-C16:1) + Water → sn-Glycero-3-phosphoethanolamine + proton + Hexadecenoate (n-C16:1) in the cytosol. Lysophospholipase L1 (2-acylglycerophosphoethanolamine, n-C16:1) (EC 3.1.1.5), encoded by WP_000487685.1 or SA26_RS20155. MetaNetX MNXR94196.
- 1-Acyl-sn-glycero-3-phosphoethanolamine (n-C18:0) + Water → sn-Glycero-3-phosphoethanolamine + proton + octadecanoate (n-C18:0) in the cytosol. Lysophospholipase L1 (2-acylglycerophosphoethanolamine, n-C18:0) (EC 3.1.1.5), encoded by SA26_RS20155 or WP_000487685.1. MetaNetX MNXR80382.
- 1-Acyl-sn-glycero-3-phosphoethanolamine (n-C18:1) + Water → sn-Glycero-3-phosphoethanolamine + proton + octadecenoate (n-C18:1) in the cytosol. Lysophospholipase L1 (2-acylglycerophosphoethanolamine, n-C18:1) (EC 3.1.1.5), encoded by SA26_RS20155 or WP_000487685.1. MetaNetX MNXR80383.
- 1-Acyl-sn-glycero-3-phosphoglycerol (n-C12:0) + Water → laurate + Glycerophosphoglycerol + proton in the cytosol. Lysophospholipase L1 (2-acylglycerophosphoglycerol, n-C12:0) (EC 3.1.1.5), encoded by WP_000487685.1 or SA26_RS20155. MetaNetX MNXR94197.
- Glycerophosphoglycerol + Water → Glycerol 3-phosphate + Glycerol + proton in the cytosol. Glycerophosphodiester phosphodiesterase (Glycerophosphoglycerol) (EC 3.1.4.46), encoded by (WP_000858952.1 or WP_000073548.1 or SA26_RS25200) or SA26_RS15000. MetaNetX MNXR69183.
- 1-Acyl-sn-glycero-3-phosphoglycerol (n-C14:0) + Water → Glycerophosphoglycerol + proton + tetradecanoate (n-C14:0) in the cytosol. Lysophospholipase L1 (2-acylglycerophosphoglycerol, n-C14:0) (EC 3.1.1.5), encoded by SA26_RS20155 or WP_000487685.1. MetaNetX MNXR94198.
- 1-Acyl-sn-glycero-3-phosphoglycerol (n-C14:1) + Water → Glycerophosphoglycerol + proton + tetradecenoate (n-C14:1) in the cytosol. Lysophospholipase L1 (2-acylglycerophosphoglycerol, n-C14:1) (EC 3.1.1.5), encoded by WP_000487685.1 or SA26_RS20155. MetaNetX MNXR94199.
- 1-Acyl-sn-glycero-3-phosphoglycerol (n-C16:0) + Water → Glycerophosphoglycerol + proton + Hexadecanoate (n-C16:0) in the cytosol. Lysophospholipase L1 (2-acylglycerophosphoglycerol, n-C16:0) (EC 3.1.1.5), encoded by WP_000487685.1 or SA26_RS20155. MetaNetX MNXR94200.
- 1-Acyl-sn-glycero-3-phosphoglycerol (n-C16:1) + Water → Glycerophosphoglycerol + proton + Hexadecenoate (n-C16:1) in the cytosol. Lysophospholipase L1 (2-acylglycerophosphoglycerol, n-C16:1) (EC 3.1.1.5), encoded by SA26_RS20155 or WP_000487685.1. MetaNetX MNXR94201.
- 1-Acyl-sn-glycero-3-phosphoglycerol (n-C18:0) + Water → Glycerophosphoglycerol + proton + octadecanoate (n-C18:0) in the cytosol. Lysophospholipase L1 (2-acylglycerophosphoglycerol, n-C18:0) (EC 3.1.1.5), encoded by WP_000487685.1 or SA26_RS20155. MetaNetX MNXR94202.
- 1-Acyl-sn-glycero-3-phosphoglycerol (n-C18:1) + Water → Glycerophosphoglycerol + proton + octadecenoate (n-C18:1) in the cytosol. Lysophospholipase L1 (2-acylglycerophosphoglycerol, n-C18:1) (EC 3.1.1.5), encoded by WP_000487685.1 or SA26_RS20155. MetaNetX MNXR69346.
- 2-dodecanoyl-sn-glycerol 3-phosphate + Water → laurate + Glycerol 3-phosphate + 2 proton in the cytosol. Lysophospholipase L2 (2-acylglycerophosphotidate, n-C12:0) (EC 3.1.1.5), encoded by WP_000487685.1 or SA26_RS20155. MetaNetX MNXR69347.
- 2-tetradecanoyl-sn-glycerol 3-phosphate + Water → Glycerol 3-phosphate + 2 proton + tetradecanoate (n-C14:0) in the cytosol. Lysophospholipase L2 (2-acylglycerophosphotidate, n-C14:0) (EC 3.1.1.5), encoded by SA26_RS20155 or WP_000487685.1. MetaNetX MNXR69348.
- 2-tetradec-7-enoyl-sn-glycerol 3-phosphate + Water → Glycerol 3-phosphate + 2 proton + tetradecenoate (n-C14:1) in the cytosol. Lysophospholipase L2 (2-acylglycerophosphotidate, n-C14:1) (EC 3.1.1.5), encoded by SA26_RS20155 or WP_000487685.1. MetaNetX MNXR69349.
- 2-hexadecanoyl-sn-glycerol 3-phosphate + Water → Glycerol 3-phosphate + 2 proton + Hexadecanoate (n-C16:0) in the cytosol. Lysophospholipase L2 (2-acylglycerophosphotidate, n-C16:0) (EC 3.1.1.5), encoded by SA26_RS20155 or WP_000487685.1. MetaNetX MNXR83224.
- 2-hexadec-9-enoyl-sn-glycerol 3-phosphate + Water → Glycerol 3-phosphate + 2 proton + Hexadecenoate (n-C16:1) in the cytosol. Lysophospholipase L2 (2-acylglycerophosphotidate, n-C16:1) (EC 3.1.1.5), encoded by SA26_RS20155 or WP_000487685.1. MetaNetX MNXR80385.
- 2-octadecanoyl-sn-glycerol 3-phosphate + Water → Glycerol 3-phosphate + 2 proton + octadecanoate (n-C18:0) in the cytosol. Lysophospholipase L2 (2-acylglycerophosphotidate, n-C18:0) (EC 3.1.1.5), encoded by SA26_RS20155 or WP_000487685.1. MetaNetX MNXR83225.
- 2-octadec-11-enoyl-sn-glycerol 3-phosphate + Water → Glycerol 3-phosphate + 2 proton + octadecenoate (n-C18:1) in the cytosol. Lysophospholipase L2 (2-acylglycerophosphotidate, n-C18:1) (EC 3.1.1.5), encoded by WP_000487685.1 or SA26_RS20155. MetaNetX MNXR69352.
- 2-Acyl-sn-glycero-3-phosphoethanolamine (n-C12:0) + Water → laurate + sn-Glycero-3-phosphoethanolamine + proton in the cytosol. Lysophospholipase L2 (2-acylglycerophosphoethanolamine, n-C12:0) (EC 3.1.1.5), encoded by WP_000487685.1 or SA26_RS20155. MetaNetX MNXR94217.
- 2-Acyl-sn-glycero-3-phosphoethanolamine (n-C14:0) + Water → sn-Glycero-3-phosphoethanolamine + proton + tetradecanoate (n-C14:0) in the cytosol. Lysophospholipase L2 (2-acylglycerophosphoethanolamine, n-C14:0) (EC 3.1.1.5), encoded by WP_000487685.1 or SA26_RS20155. MetaNetX MNXR3312.
- 2-Acyl-sn-glycero-3-phosphoethanolamine (n-C14:1) + Water → sn-Glycero-3-phosphoethanolamine + proton + tetradecenoate (n-C14:1) in the cytosol. Lysophospholipase L2 (2-acylglycerophosphoethanolamine, n-C14:1) (EC 3.1.1.5), encoded by SA26_RS20155 or WP_000487685.1. MetaNetX MNXR94218.
- 2-Acyl-sn-glycero-3-phosphoethanolamine (n-C16:0) + Water → sn-Glycero-3-phosphoethanolamine + proton + Hexadecanoate (n-C16:0) in the cytosol. Lysophospholipase L2 (2-acylglycerophosphoethanolamine, n-C16:0) (EC 3.1.1.5), encoded by WP_000487685.1 or SA26_RS20155. MetaNetX MNXR69370.
- 2-Acyl-sn-glycero-3-phosphoethanolamine (n-C16:1) + Water → sn-Glycero-3-phosphoethanolamine + proton + Hexadecenoate (n-C16:1) in the cytosol. Lysophospholipase L2 (2-acylglycerophosphoethanolamine, n-C16:1) (EC 3.1.1.5), encoded by WP_000487685.1 or SA26_RS20155. MetaNetX MNXR94219.
- 2-Acyl-sn-glycero-3-phosphoethanolamine (n-C18:0) + Water → sn-Glycero-3-phosphoethanolamine + proton + octadecanoate (n-C18:0) in the cytosol. Lysophospholipase L2 (2-acylglycerophosphoethanolamine, n-C18:0) (EC 3.1.1.5), encoded by SA26_RS20155 or WP_000487685.1. MetaNetX MNXR69371.
- 2-Acyl-sn-glycero-3-phosphoethanolamine (n-C18:1) + Water → sn-Glycero-3-phosphoethanolamine + proton + octadecenoate (n-C18:1) in the cytosol. Lysophospholipase L2 (2-acylglycerophosphoethanolamine, n-C18:1) (EC 3.1.1.5), encoded by SA26_RS20155 or WP_000487685.1. MetaNetX MNXR94220.
- 2-Acyl-sn-glycero-3-phosphoglycerol (n-C12:0) + Water → laurate + Glycerophosphoglycerol + proton in the cytosol. Lysophospholipase L2 (2-acylglycerophosphoglycerol, n-C12:0) (EC 3.1.1.5), encoded by WP_000487685.1 or SA26_RS20155. MetaNetX MNXR94221.
- 2-Acyl-sn-glycero-3-phosphoglycerol (n-C14:0) + Water → Glycerophosphoglycerol + proton + tetradecanoate (n-C14:0) in the cytosol. Lysophospholipase L2 (2-acylglycerophosphoglycerol, n-C14:0) (EC 3.1.1.5), encoded by SA26_RS20155 or WP_000487685.1. MetaNetX MNXR94222.
- 2-Acyl-sn-glycero-3-phosphoglycerol (n-C14:1) + Water → Glycerophosphoglycerol + proton + tetradecenoate (n-C14:1) in the cytosol. Lysophospholipase L2 (2-acylglycerophosphoglycerol, n-C14:1) (EC 3.1.1.5), encoded by WP_000487685.1 or SA26_RS20155. MetaNetX MNXR94223.
- 2-Acyl-sn-glycero-3-phosphoglycerol (n-C16:0) + Water → Glycerophosphoglycerol + proton + Hexadecanoate (n-C16:0) in the cytosol. Lysophospholipase L2 (2-acylglycerophosphoglycerol, n-C16:0) (EC 3.1.1.5), encoded by WP_000487685.1 or SA26_RS20155. MetaNetX MNXR94224.
- 2-Acyl-sn-glycero-3-phosphoglycerol (n-C16:1) + Water → Glycerophosphoglycerol + proton + Hexadecenoate (n-C16:1) in the cytosol. Lysophospholipase L2 (2-acylglycerophosphoglycerol, n-C16:1) (EC 3.1.1.5), encoded by SA26_RS20155 or WP_000487685.1. MetaNetX MNXR94225.
- 2-Acyl-sn-glycero-3-phosphoglycerol (n-C18:0) + Water → Glycerophosphoglycerol + proton + octadecanoate (n-C18:0) in the cytosol. Lysophospholipase L2 (2-acylglycerophosphoglycerol, n-C18:0) (EC 3.1.1.5), encoded by SA26_RS20155 or WP_000487685.1. MetaNetX MNXR94226.
- 2-Acyl-sn-glycero-3-phosphoglycerol (n-C18:1) + Water → Glycerophosphoglycerol + proton + octadecenoate (n-C18:1) in the cytosol. Lysophospholipase L2 (2-acylglycerophosphoglycerol, n-C18:1) (EC 3.1.1.5), encoded by SA26_RS20155 or WP_000487685.1. MetaNetX MNXR94227.
- Water + Serine phosphoethanolamine ⇌ O-phosphonatoethanaminium(1-) + proton + L-serine in the cytosol. Serine-phosphoethanolamine ethanolaminephosphohydrolase, encoded by SA26_RS28455.
- CTP + O-phosphonatoethanaminium(1-) + proton → CDP-ethanolamine(1-) + Diphosphate in the cytosol. Phosphoethanolamine Cytidyltransferase (EC 2.7.7.14), encoded by SA26_RS14650. Rhea 24595; KEGG R02038; MetaNetX MNXR102498.
- 1-alkyl 2-acylglycerol + CDP-ethanolamine(1-) + proton → 1-alkyl 2-acylglycerol 3-phosphoethanolamine + CMP + Water in the cytosol. Alkyl Acylglycerol Phosphoethanolamine Transferase, encoded by WP_000964138.1 or SA26_RS20615.
- S-Adenosyl-L-methionine + O-phosphonatoethanaminium(1-) ⇌ N-methylethanolaminium phosphate(1-) + S-Adenosyl-L-homocysteine + proton in the cytosol. S-Adenosyl-L-Methionine:Ethanolamine-Phosphate N-Methyltransferase (EC 2.1.1.103), encoded by WP_000138962.1. KEGG R02037; MetaNetX MNXR105345.
- N-methylethanolaminium phosphate(1-) + CTP + proton ⇌ CDP-N-methylethanolamine + Diphosphate in the cytosol. CTP:N-methylethanolamine-phosphate cytidylyltransferase, encoded by SA26_RS18735 or WP_000741640.1.

Subsystem: Glycerophospholipid metabolism